norspermidine biosynthesis in Isoalcanivorax pacificus
Subsystem of Alcanivorax-pacificus (paromita98/RECONSTRUCTION-OF-GENOME-SCALE-METABOLIC-MODEL), a genome-scale metabolic model of Isoalcanivorax pacificus. It holds 3 reactions and 3 genes.

1. ATP:L-aspartate 4-phosphotransferase, EC 2.7.2.4
   ATP + L-Aspartate ⇌ ADP + 4-Phospho-L-aspartate  (cytosol)
   Genes: NZ_CP004387_1_2537036_2535843

2. L-Aspartate-4-semialdehyde:NADP+ oxidoreductase (phosphorylating), EC 1.2.1.11
   Phosphate + NADP + L-Aspartate4-semialdehyde ⇌ H+ + NADPH + 4-Phospho-L-aspartate  (cytosol)
   Genes: NZ_CP004387_1_1828612_1829712

3. L-2,4-diaminobutyrate:2-oxoglutarate 4-aminotransferase, EC 2.6.1.76
   L-Glutamate + L-Aspartate4-semialdehyde ⇌ 2-Oxoglutarate + L-2,4-Diaminobutyrate  (cytosol)
   Genes: NZ_CP004387_1_3460889_3462139